AGORA2 Escherichia coli DEC14A: Transport, periplasmatic (part 6 of 6)
Organism: Escherichia coli DEC14A
1163 reactions.

- SCH 57871 [cytosol] => SCH 57871 [periplasm]. beta-glucuronidase reaction product export SCH 57871, periplasmatic, no gene assigned.
- SCH 57871 [extracellular space] <=> SCH 57871 [periplasm]. SCH 57871 diffusion extracellular to periplasm, no gene assigned.
- selenite [extracellular space] <=> selenite [periplasm]. selenite diffusion extracellular to periplasm, no gene assigned.
- selenate [extracellular space] <=> selenate [periplasm]. selenate diffusion extracellular to periplasm, no gene assigned.
- D-serine [extracellular space] <=> D-serine [periplasm]. D-serine diffusion extracellular to periplasm, no gene assigned.
- H+ [periplasm] + D-serine [periplasm] <=> H+ [cytosol] + D-serine [cytosol]. d_Serine transport via proton symport, periplasmatic, no gene assigned.
- L-serine [extracellular space] <=> L-serine [periplasm]. L-serine diffusion extracellular to periplasm, no gene assigned.
- H+ [periplasm] + L-serine [periplasm] => H+ [cytosol] + L-serine [cytosol]. Major Facilitator (Mfs) Tcdb:2.A.18.8.1, periplasmatic, no gene assigned.
- L-serine [periplasm] <=> L-serine [cytosol]. Major Facilitator (Mfs) Tcdb:2.A.1.44.1, periplasmatic, no gene assigned.
- Nw 1689 Acyl Glucuronide [extracellular space] <=> Nw 1689 Acyl Glucuronide [periplasm]. Nw 1689 Acyl Glucuronide diffusion extracellular to periplasm, no gene assigned.
- H+ [periplasm] + Nw 1689 Acyl Glucuronide [periplasm] => H+ [cytosol] + Nw 1689 Acyl Glucuronide [cytosol]. Glucuronate transport in via proton symport Nw 1689 Acyl Glucuronide, periplasmatic, no gene assigned.
- Nw 1689 (N-Dealkylated Safinamide) [cytosol] => Nw 1689 (N-Dealkylated Safinamide) [periplasm]. beta-glucuronidase reaction product export Nw 1689 (N-Dealkylated Safinamide), periplasmatic, no gene assigned.
- Nw 1689 (N-Dealkylated Safinamide) [extracellular space] <=> Nw 1689 (N-Dealkylated Safinamide) [periplasm]. Nw 1689 (N-Dealkylated Safinamide) diffusion extracellular to periplasm, no gene assigned.
- Sulfathiazole Glucuronide [extracellular space] <=> Sulfathiazole Glucuronide [periplasm]. Sulfathiazole Glucuronide diffusion extracellular to periplasm, no gene assigned.
- H+ [periplasm] + Sulfathiazole Glucuronide [periplasm] => H+ [cytosol] + Sulfathiazole Glucuronide [cytosol]. Glucuronate transport in via proton symport Sulfathiazole Glucuronide, periplasmatic, no gene assigned.
- Sulfathiazole [cytosol] => Sulfathiazole [periplasm]. beta-glucuronidase reaction product export Sulfathiazole, periplasmatic, no gene assigned.
- Sulfathiazole [extracellular space] <=> Sulfathiazole [periplasm]. Sulfathiazole diffusion extracellular to periplasm, no gene assigned.
- Siroheme [extracellular space] <=> Siroheme [periplasm]. Siroheme diffusion extracellular to periplasm, no gene assigned.
- ATP [cytosol] + H2O [cytosol] + Siroheme [periplasm] => ADP [cytosol] + H+ [cytosol] + phosphate [cytosol] + Siroheme [cytosol]. Siroheme transport via ABC system, periplasmatic, no gene assigned.
- simvastatin-acyl-glucuronide [extracellular space] <=> simvastatin-acyl-glucuronide [periplasm]. simvastatin-acyl-glucuronide diffusion extracellular to periplasm, no gene assigned.
- H+ [periplasm] + simvastatin-acyl-glucuronide [periplasm] => H+ [cytosol] + simvastatin-acyl-glucuronide [cytosol]. Glucuronate transport in via proton symport simvastatin-acyl-glucuronide, periplasmatic, no gene assigned.
- 2-Sulfamoylacetylphenol Glucuronide [extracellular space] <=> 2-Sulfamoylacetylphenol Glucuronide [periplasm]. 2-Sulfamoylacetylphenol Glucuronide diffusion extracellular to periplasm, no gene assigned.
- H+ [periplasm] + 2-Sulfamoylacetylphenol Glucuronide [periplasm] => H+ [cytosol] + 2-Sulfamoylacetylphenol Glucuronide [cytosol]. Glucuronate transport in via proton symport 2-Sulfamoylacetylphenol Glucuronide, periplasmatic, no gene assigned.
- 2-Sulfamoylacetylphenol [cytosol] => 2-Sulfamoylacetylphenol [periplasm]. beta-glucuronidase reaction product export 2-Sulfamoylacetylphenol, periplasmatic, no gene assigned.
- 2-Sulfamoylacetylphenol [extracellular space] <=> 2-Sulfamoylacetylphenol [periplasm]. 2-Sulfamoylacetylphenol diffusion extracellular to periplasm, no gene assigned.
- simvastatin dihydroxy acid form [cytosol] => simvastatin dihydroxy acid form [periplasm]. beta-glucuronidase reaction product export simvastatin dihydroxy acid form, periplasmatic, no gene assigned.
- simvastatin dihydroxy acid form [extracellular space] <=> simvastatin dihydroxy acid form [periplasm]. simvastatin dihydroxy acid form diffusion extracellular to periplasm, no gene assigned.
- SN38 glucuronide [extracellular space] <=> SN38 glucuronide [periplasm]. SN38 glucuronide diffusion extracellular to periplasm, no gene assigned.
- H+ [periplasm] + SN38 glucuronide [periplasm] => H+ [cytosol] + SN38 glucuronide [cytosol]. Glucuronate transport in via proton symport SN38 glucuronide, periplasmatic, no gene assigned.
- SN-38 [cytosol] => SN-38 [periplasm]. beta-glucuronidase reaction product export SN-38 (active metabolite of irinotecan), periplasmatic, no gene assigned.
- SN-38 [extracellular space] <=> SN-38 [periplasm]. SN-38 diffusion extracellular to periplasm, no gene assigned.
- sulfate [extracellular space] <=> sulfate [periplasm]. sulfate diffusion extracellular to periplasm, no gene assigned.
- H+ [periplasm] + sulfate [periplasm] <=> H+ [cytosol] + sulfate [cytosol]. sulfate transport in via proton symport, periplasmatic, no gene assigned.
- ATP [cytosol] + H2O [cytosol] + sulfate [periplasm] => ADP [cytosol] + H+ [cytosol] + phosphate [cytosol] + sulfate [cytosol]. sulfate transport via ABC system, periplasmatic (EC 3.6.3.25), no gene assigned.
- Spermidine [extracellular space] <=> Spermidine [periplasm]. Spermidine diffusion extracellular to periplasm, no gene assigned.
- ATP [cytosol] + H2O [cytosol] + Spermidine [periplasm] => ADP [cytosol] + H+ [cytosol] + phosphate [cytosol] + Spermidine [cytosol]. spermidine transport via ABC system, periplasmatic (EC 3.6.3.31), no gene assigned.
- Sulfinpyrazone Glucuronide [extracellular space] <=> Sulfinpyrazone Glucuronide [periplasm]. Sulfinpyrazone Glucuronide diffusion extracellular to periplasm, no gene assigned.
- H+ [periplasm] + Sulfinpyrazone Glucuronide [periplasm] => H+ [cytosol] + Sulfinpyrazone Glucuronide [cytosol]. Glucuronate transport in via proton symport Sulfinpyrazone Glucuronide, periplasmatic, no gene assigned.
- Sulfinpyrazone Sulfone Glucuronide [extracellular space] <=> Sulfinpyrazone Sulfone Glucuronide [periplasm]. Sulfinpyrazone Sulfone Glucuronide diffusion extracellular to periplasm, no gene assigned.
- H+ [periplasm] + Sulfinpyrazone Sulfone Glucuronide [periplasm] => H+ [cytosol] + Sulfinpyrazone Sulfone Glucuronide [cytosol]. Glucuronate transport in via proton symport Sulfinpyrazone Sulfone Glucuronide, periplasmatic, no gene assigned.
- Sulfinpyrazone Sulfone [cytosol] => Sulfinpyrazone Sulfone [periplasm]. beta-glucuronidase reaction product export Sulfinpyrazone Sulfone, periplasmatic, no gene assigned.
- Sulfinpyrazone Sulfone [extracellular space] <=> Sulfinpyrazone Sulfone [periplasm]. Sulfinpyrazone Sulfone diffusion extracellular to periplasm, no gene assigned.
- Sulfinpyrazone [cytosol] => Sulfinpyrazone [periplasm]. beta-glucuronidase reaction product export Sulfinpyrazone, periplasmatic, no gene assigned.
- Sulfinpyrazone [extracellular space] <=> Sulfinpyrazone [periplasm]. Sulfinpyrazone diffusion extracellular to periplasm, no gene assigned.
- Sitagliptin M3 (Ether Glucuronide Conjugate Of A Hydroxylated Derivative) [extracellular space] <=> Sitagliptin M3 (Ether Glucuronide Conjugate Of A Hydroxylated Derivative) [periplasm]. Sitagliptin M3 (Ether Glucuronide Conjugate Of A Hydroxylated Derivative) diffusion extracellular to periplasm, no gene assigned.
- H+ [periplasm] + Sitagliptin M3 (Ether Glucuronide Conjugate Of A Hydroxylated Derivative) [periplasm] => H+ [cytosol] + Sitagliptin M3 (Ether Glucuronide Conjugate Of A Hydroxylated Derivative) [cytosol]. Glucuronate transport in via proton symport Sitagliptin M3 (Ether Glucuronide Conjugate Of A Hydroxylated Derivative), periplasm... <Preview truncated at 128 characters>, no gene assigned.
- Sitagliptin M4 (N-Carbomyl Glucuronide Conjugate) [extracellular space] <=> Sitagliptin M4 (N-Carbomyl Glucuronide Conjugate) [periplasm]. Sitagliptin M4 (N-Carbomyl Glucuronide Conjugate) diffusion extracellular to periplasm, no gene assigned.
- H+ [periplasm] + Sitagliptin M4 (N-Carbomyl Glucuronide Conjugate) [periplasm] => H+ [cytosol] + Sitagliptin M4 (N-Carbomyl Glucuronide Conjugate) [cytosol]. Glucuronate transport in via proton symport Sitagliptin M4 (N-Carbomyl Glucuronide Conjugate), periplasmatic, no gene assigned.
- Sitagliptin [cytosol] => Sitagliptin [periplasm]. beta-glucuronidase reaction product export Sitagliptin, periplasmatic, no gene assigned.
- Sitagliptin [extracellular space] <=> Sitagliptin [periplasm]. Sitagliptin diffusion extracellular to periplasm, no gene assigned.
- Stachyose [extracellular space] <=> Stachyose [periplasm]. Stachyose diffusion extracellular to periplasm, no gene assigned.
- ATP [cytosol] + H2O [cytosol] + Stachyose [periplasm] => ADP [cytosol] + H+ [cytosol] + phosphate [cytosol] + Stachyose [cytosol]. stachyose transport via ABC system (import), periplasmatic, no gene assigned.
- Sucrose [extracellular space] <=> Sucrose [periplasm]. Sucrose diffusion extracellular to periplasm, no gene assigned.
- Phosphoenolpyruvate [cytosol] + Sucrose [periplasm] => Pyruvate [cytosol] + Sucrose 6-phosphate [cytosol]. sucrose transport via PEP:Pyr PTS, periplasmatic, no gene assigned.
- sulfoacetate [extracellular space] <=> sulfoacetate [periplasm]. sulfoacetate diffusion extracellular to periplasm, no gene assigned.
- ATP [cytosol] + H2O [cytosol] + sulfoacetate [periplasm] => ADP [cytosol] + H+ [cytosol] + phosphate [cytosol] + sulfoacetate [cytosol]. sulfoacetate transport via ABC system, periplasmatic, no gene assigned.
- S-4-Hydroxywarfarin Glucuronate [extracellular space] <=> S-4-Hydroxywarfarin Glucuronate [periplasm]. S-4-Hydroxywarfarin Glucuronate diffusion extracellular to periplasm, no gene assigned.
- S-4-Hydroxywarfarin Glucuronate [periplasm] + H+ [periplasm] => S-4-Hydroxywarfarin Glucuronate [cytosol] + H+ [cytosol]. Glucuronate transport in via proton symport S-4-Hydroxywarfarin Glucuronate, periplasmatic, no gene assigned.
- S-4-Hydroxywarfarin [cytosol] => S-4-Hydroxywarfarin [periplasm]. beta-glucuronidase reaction product export S-4-Hydroxywarfarin, periplasmatic, no gene assigned.
- S-4-Hydroxywarfarin [extracellular space] <=> S-4-Hydroxywarfarin [periplasm]. S-4-Hydroxywarfarin diffusion extracellular to periplasm, no gene assigned.
- S-6-Hydroxywarfarin Glucuronate [extracellular space] <=> S-6-Hydroxywarfarin Glucuronate [periplasm]. S-6-Hydroxywarfarin Glucuronate diffusion extracellular to periplasm, no gene assigned.
- S-6-Hydroxywarfarin Glucuronate [periplasm] + H+ [periplasm] => S-6-Hydroxywarfarin Glucuronate [cytosol] + H+ [cytosol]. Glucuronate transport in via proton symport S-6-Hydroxywarfarin Glucuronate, periplasmatic, no gene assigned.
- S-6-Hydroxywarfarin [cytosol] => S-6-Hydroxywarfarin [periplasm]. beta-glucuronidase reaction product export S-6-Hydroxywarfarin, periplasmatic, no gene assigned.
- S-6-Hydroxywarfarin [extracellular space] <=> S-6-Hydroxywarfarin [periplasm]. S-6-Hydroxywarfarin diffusion extracellular to periplasm, no gene assigned.
- D-Tagaturonate [extracellular space] <=> D-Tagaturonate [periplasm]. D-Tagaturonate diffusion extracellular to periplasm, no gene assigned.
- ATP [cytosol] + H2O [cytosol] + D-Tagaturonate [periplasm] => ADP [cytosol] + H+ [cytosol] + phosphate [cytosol] + D-Tagaturonate [cytosol]. D-Tagaturonate transport via ABC system, periplasmatic, no gene assigned.
- N-(2-Methyl-3-Chlorophenyl)-Anthranilic Acid [extracellular space] <=> N-(2-Methyl-3-Chlorophenyl)-Anthranilic Acid [periplasm]. N-(2-Methyl-3-Chlorophenyl)-Anthranilic Acid diffusion extracellular to periplasm, no gene assigned.
- H+ [periplasm] + N-(2-Methyl-3-Chlorophenyl)-Anthranilic Acid [periplasm] => H+ [cytosol] + N-(2-Methyl-3-Chlorophenyl)-Anthranilic Acid [cytosol]. Glucuronate transport in via proton symport N-(2-Methyl-3-Chlorophenyl)-Anthranilic Acid, periplasmatic, no gene assigned.
- Taurine [extracellular space] <=> Taurine [periplasm]. Taurine diffusion extracellular to periplasm, no gene assigned.
- ATP [cytosol] + H2O [cytosol] + Taurine [periplasm] => ADP [cytosol] + H+ [cytosol] + phosphate [cytosol] + Taurine [cytosol]. taurine transport via ABC system, periplasmatic (EC 3.6.3.36), no gene assigned.
- taurocholate [extracellular space] <=> taurocholate [periplasm]. Taurocholate diffusion extracellular to periplasm, no gene assigned.
- taurochenodeoxycholate [extracellular space] <=> taurochenodeoxycholate [periplasm]. taurochenodeoxycholate diffusion extracellular to periplasm, no gene assigned.
- Taurodeoxycholic acid [extracellular space] <=> Taurodeoxycholic acid [periplasm]. Taurodeoxycholic acid diffusion extracellular to periplasm, no gene assigned.
- Troglitazone Glucuronide [extracellular space] <=> Troglitazone Glucuronide [periplasm]. Troglitazone Glucuronide diffusion extracellular to periplasm, no gene assigned.
- H+ [periplasm] + Troglitazone Glucuronide [periplasm] => H+ [cytosol] + Troglitazone Glucuronide [cytosol]. Glucuronate transport in via proton symport Troglitazone Glucuronide, periplasmatic, no gene assigned.
- Troglitazone [cytosol] => Troglitazone [periplasm]. beta-glucuronidase reaction product export Troglitazone, periplasmatic, no gene assigned.
- Troglitazone [extracellular space] <=> Troglitazone [periplasm]. Troglitazone diffusion extracellular to periplasm, no gene assigned.
- 5,6,7,8-Tetrahydrofolate [cytosol] => 5,6,7,8-Tetrahydrofolate [periplasm]. Tetrahydrofolate secretion, periplasmatic, no gene assigned.
- 5,6,7,8-Tetrahydrofolate [extracellular space] <=> 5,6,7,8-Tetrahydrofolate [periplasm]. 5,6,7,8-Tetrahydrofolate diffusion extracellular to periplasm, no gene assigned.
- Thiamin [extracellular space] <=> Thiamin [periplasm]. Thiamin diffusion extracellular to periplasm, no gene assigned.
- ATP [cytosol] + H2O [cytosol] + Thiamin [periplasm] => ADP [cytosol] + H+ [cytosol] + phosphate [cytosol] + Thiamin [cytosol]. thiamine transport via ABC system, periplasmatic, no gene assigned.
- Thiamin [cytosol] => Thiamin [periplasm]. Thiamine export via diffusion, periplasmatic, no gene assigned.
- L-threonine [extracellular space] <=> L-threonine [periplasm]. L-threonine diffusion extracellular to periplasm, no gene assigned.
- H+ [periplasm] + L-threonine [periplasm] <=> H+ [cytosol] + L-threonine [cytosol]. L-threonine reversible transport via proton symport, periplasmatic, no gene assigned.
- thiomethyl-sulphoxide-conjugate-acetaminophen [cytosol] => thiomethyl-sulphoxide-conjugate-acetaminophen [periplasm]. beta-glucuronidase reaction product export thiomethyl-sulphoxide-conjugate-acetaminophen, periplasmatic, no gene assigned.
- thiomethyl-sulphoxide-conjugate-acetaminophen [extracellular space] <=> thiomethyl-sulphoxide-conjugate-acetaminophen [periplasm]. thiomethyl-sulphoxide-conjugate-acetaminophen diffusion extracellular to periplasm, no gene assigned.
- Thymidine [extracellular space] <=> Thymidine [periplasm]. Thymidine diffusion extracellular to periplasm, no gene assigned.
- H+ [periplasm] + Thymidine [periplasm] <=> H+ [cytosol] + Thymidine [cytosol]. Thymidine Transport in via Proton Symport Reversible, periplasmatic, no gene assigned.
- Sodium [periplasm] + Thymidine [periplasm] => Sodium [cytosol] + Thymidine [cytosol]. Thymidine Transport in via Sodium Symport, periplasmatic, no gene assigned.
- Tolfenamic Acid 1A [cytosol] => Tolfenamic Acid 1A [periplasm]. beta-glucuronidase reaction product export Tolfenamic Acid 1A, periplasmatic, no gene assigned.
- Tolfenamic Acid 1A [extracellular space] <=> Tolfenamic Acid 1A [periplasm]. Tolfenamic Acid 1A diffusion extracellular to periplasm, no gene assigned.
- Tolfenamic Acid 1B [cytosol] => Tolfenamic Acid 1B [periplasm]. beta-glucuronidase reaction product export Tolfenamic Acid 1B, periplasmatic, no gene assigned.
- Tolfenamic Acid 1B [extracellular space] <=> Tolfenamic Acid 1B [periplasm]. Tolfenamic Acid 1B diffusion extracellular to periplasm, no gene assigned.
- Tolfenamic Acid 1X [cytosol] => Tolfenamic Acid 1X [periplasm]. beta-glucuronidase reaction product export Tolfenamic Acid 1X, periplasmatic, no gene assigned.
- Tolfenamic Acid 1X [extracellular space] <=> Tolfenamic Acid 1X [periplasm]. Tolfenamic Acid 1X diffusion extracellular to periplasm, no gene assigned.
- Tolfenamic Acid 2A [cytosol] => Tolfenamic Acid 2A [periplasm]. beta-glucuronidase reaction product export Tolfenamic Acid 2A, periplasmatic, no gene assigned.
- Tolfenamic Acid 2A [extracellular space] <=> Tolfenamic Acid 2A [periplasm]. Tolfenamic Acid 2A diffusion extracellular to periplasm, no gene assigned.
- Tolfenamic Acid 2 [cytosol] => Tolfenamic Acid 2 [periplasm]. beta-glucuronidase reaction product export Tolfenamic Acid 2, periplasmatic, no gene assigned.
- Tolfenamic Acid 2 [extracellular space] <=> Tolfenamic Acid 2 [periplasm]. Tolfenamic Acid 2 diffusion extracellular to periplasm, no gene assigned.
- Tolfenamic Acid 3 [cytosol] => Tolfenamic Acid 3 [periplasm]. beta-glucuronidase reaction product export Tolfenamic Acid 3, periplasmatic, no gene assigned.
- Tolfenamic Acid 3 [extracellular space] <=> Tolfenamic Acid 3 [periplasm]. Tolfenamic Acid 3 diffusion extracellular to periplasm, no gene assigned.
- Tolfenamic Acid 4 [cytosol] => Tolfenamic Acid 4 [periplasm]. beta-glucuronidase reaction product export Tolfenamic Acid 4, periplasmatic, no gene assigned.
- Tolfenamic Acid 4 [extracellular space] <=> Tolfenamic Acid 4 [periplasm]. Tolfenamic Acid 4 diffusion extracellular to periplasm, no gene assigned.
- N-(2-Hydroxymethyl-3-Chlorophenyl)-Anthranilic Acid [extracellular space] <=> N-(2-Hydroxymethyl-3-Chlorophenyl)-Anthranilic Acid [periplasm]. N-(2-Hydroxymethyl-3-Chlorophenyl)-Anthranilic Acid  diffusion extracellular to periplasm, no gene assigned.
- H+ [periplasm] + N-(2-Hydroxymethyl-3-Chlorophenyl)-Anthranilic Acid [periplasm] => H+ [cytosol] + N-(2-Hydroxymethyl-3-Chlorophenyl)-Anthranilic Acid [cytosol]. Glucuronate transport in via proton symport N-(2-Hydroxymethyl-3-Chlorophenyl)-Anthranilic Acid, periplasmatic, no gene assigned.
- N-(2-Hydroxymethyl-3-Chloro-4-Hydroxyphenyl)-Anthranilic Acid [extracellular space] <=> N-(2-Hydroxymethyl-3-Chloro-4-Hydroxyphenyl)-Anthranilic Acid [periplasm]. N-(2-Hydroxymethyl-3-Chloro-4-Hydroxyphenyl)-Anthranilic Acid  diffusion extracellular to periplasm, no gene assigned.
- H+ [periplasm] + N-(2-Hydroxymethyl-3-Chloro-4-Hydroxyphenyl)-Anthranilic Acid [periplasm] => H+ [cytosol] + N-(2-Hydroxymethyl-3-Chloro-4-Hydroxyphenyl)-Anthranilic Acid [cytosol]. Glucuronate transport in via proton symport N-(2-Hydroxymethyl-3-Chloro-4-Hydroxyphenyl)-Anthranilic Acid, periplasmatic, no gene assigned.
- N-(2-Formyl-3-Chlorophenyl) Anthranilic Acid [extracellular space] <=> N-(2-Formyl-3-Chlorophenyl) Anthranilic Acid [periplasm]. N-(2-Formyl-3-Chlorophenyl) Anthranilic Acid  diffusion extracellular to periplasm, no gene assigned.
- H+ [periplasm] + N-(2-Formyl-3-Chlorophenyl) Anthranilic Acid [periplasm] => H+ [cytosol] + N-(2-Formyl-3-Chlorophenyl) Anthranilic Acid [cytosol]. Glucuronate transport in via proton symport N-(2-Formyl-3-Chlorophenyl) Anthranilic Acid, periplasmatic, no gene assigned.
- Tolfenamic Acid M4A [extracellular space] <=> Tolfenamic Acid M4A [periplasm]. Tolfenamic Acid M4A diffusion extracellular to periplasm, no gene assigned.
- H+ [periplasm] + Tolfenamic Acid M4A [periplasm] => H+ [cytosol] + Tolfenamic Acid M4A [cytosol]. Glucuronate transport in via proton symport Tolfenamic Acid M4A, periplasmatic, no gene assigned.
- N-(2-Methyl-3- Chloro-4-Hydroxyphenyl)-Anthranilic Acid [extracellular space] <=> N-(2-Methyl-3- Chloro-4-Hydroxyphenyl)-Anthranilic Acid [periplasm]. N-(2-Methyl-3- Chloro-4-Hydroxyphenyl)-Anthranilic Acid  diffusion extracellular to periplasm, no gene assigned.
- H+ [periplasm] + N-(2-Methyl-3- Chloro-4-Hydroxyphenyl)-Anthranilic Acid [periplasm] => H+ [cytosol] + N-(2-Methyl-3- Chloro-4-Hydroxyphenyl)-Anthranilic Acid [cytosol]. Glucuronate transport in via proton symport N-(2-Methyl-3- Chloro-4-Hydroxyphenyl)-Anthranilic Acid, periplasmatic, no gene assigned.
- Tolfenamic Acid M5A [extracellular space] <=> Tolfenamic Acid M5A [periplasm]. Tolfenamic Acid M5A diffusion extracellular to periplasm, no gene assigned.
- H+ [periplasm] + Tolfenamic Acid M5A [periplasm] => H+ [cytosol] + Tolfenamic Acid M5A [cytosol]. Glucuronate transport in via proton symport Tolfenamic Acid M5A, periplasmatic, no gene assigned.
- Tolfenamic Acid M5B [extracellular space] <=> Tolfenamic Acid M5B [periplasm]. Tolfenamic Acid M5B diffusion extracellular to periplasm, no gene assigned.
- H+ [periplasm] + Tolfenamic Acid M5B [periplasm] => H+ [cytosol] + Tolfenamic Acid M5B [cytosol]. Glucuronate transport in via proton symport Tolfenamic Acid M5B, periplasmatic, no gene assigned.
- N-(2-Methyl-3-Chloro-5-Hydroxyphenyl)-Anthranilic Acid [extracellular space] <=> N-(2-Methyl-3-Chloro-5-Hydroxyphenyl)-Anthranilic Acid [periplasm]. N-(2-Methyl-3-Chloro-5-Hydroxyphenyl)-Anthranilic Acid  diffusion extracellular to periplasm, no gene assigned.
- H+ [periplasm] + N-(2-Methyl-3-Chloro-5-Hydroxyphenyl)-Anthranilic Acid [periplasm] => H+ [cytosol] + N-(2-Methyl-3-Chloro-5-Hydroxyphenyl)-Anthranilic Acid [cytosol]. Glucuronate transport in via proton symport N-(2-Methyl-3-Chloro-5-Hydroxyphenyl)-Anthranilic Acid, periplasmatic, no gene assigned.
- N-(2-Methyl-3-Chloro-5-Hydroxyphenyl)-Anthranilic Acid [cytosol] => N-(2-Methyl-3-Chloro-5-Hydroxyphenyl)-Anthranilic Acid [periplasm]. beta-glucuronidase reaction product export N-(2-Methyl-3-Chloro-5-Hydroxyphenyl)-Anthranilic Acid, periplasmatic, no gene assigned.
- N-(2-Carboxy-3-Chlorophenyl)-Anthranilic Acid [extracellular space] <=> N-(2-Carboxy-3-Chlorophenyl)-Anthranilic Acid [periplasm]. N-(2-Carboxy-3-Chlorophenyl)-Anthranilic Acid  diffusion extracellular to periplasm, no gene assigned.
- H+ [periplasm] + N-(2-Carboxy-3-Chlorophenyl)-Anthranilic Acid [periplasm] => H+ [cytosol] + N-(2-Carboxy-3-Chlorophenyl)-Anthranilic Acid [cytosol]. Glucuronate transport in via proton symport N-(2-Carboxy-3-Chlorophenyl)-Anthranilic Acid, periplasmatic, no gene assigned.
- N-(2-Methyl-3-Chloro-4-Metoxyphenyl)-Anthranilic Acid [extracellular space] <=> N-(2-Methyl-3-Chloro-4-Metoxyphenyl)-Anthranilic Acid [periplasm]. N-(2-Methyl-3-Chloro-4-Metoxyphenyl)-Anthranilic Acid  diffusion extracellular to periplasm, no gene assigned.
- H+ [periplasm] + N-(2-Methyl-3-Chloro-4-Metoxyphenyl)-Anthranilic Acid [periplasm] => H+ [cytosol] + N-(2-Methyl-3-Chloro-4-Metoxyphenyl)-Anthranilic Acid [cytosol]. Glucuronate transport in via proton symport N-(2-Methyl-3-Chloro-4-Metoxyphenyl)-Anthranilic Acid, periplasmatic, no gene assigned.
- Tolfenamic Acid [cytosol] => Tolfenamic Acid [periplasm]. beta-glucuronidase reaction product export Tolfenamic Acid, periplasmatic, no gene assigned.
- Tolfenamic Acid [extracellular space] <=> Tolfenamic Acid [periplasm]. Tolfenamic Acid diffusion extracellular to periplasm, no gene assigned.
- Telmisartan Glucuronide [extracellular space] <=> Telmisartan Glucuronide [periplasm]. Telmisartan Glucuronide diffusion extracellular to periplasm, no gene assigned.
- H+ [periplasm] + Telmisartan Glucuronide [periplasm] => H+ [cytosol] + Telmisartan Glucuronide [cytosol]. Glucuronate transport in via proton symport Telmisartan Glucuronide, periplasmatic, no gene assigned.
- Telmisartan [cytosol] => Telmisartan [periplasm]. beta-glucuronidase reaction product export Telmisartan, periplasmatic, no gene assigned.
- Telmisartan [extracellular space] <=> Telmisartan [periplasm]. Telmisartan diffusion extracellular to periplasm, no gene assigned.
- thiomethyl-conjugate-acetaminophen [cytosol] => thiomethyl-conjugate-acetaminophen [periplasm]. beta-glucuronidase reaction product export thiomethyl-conjugate-acetaminophen, periplasmatic, no gene assigned.
- thiomethyl-conjugate-acetaminophen [extracellular space] <=> thiomethyl-conjugate-acetaminophen [periplasm]. thiomethyl-conjugate-acetaminophen diffusion extracellular to periplasm, no gene assigned.
- Trimethylamine N-oxide [extracellular space] <=> Trimethylamine N-oxide [periplasm]. Trimethylamine N-oxide diffusion extracellular to periplasm, no gene assigned.
- trimethylamine [extracellular space] <=> trimethylamine [periplasm]. trimethylamine diffusion extracellular to periplasm, no gene assigned.
- Tolcapone N-Acetyl Amino Glucuronide [extracellular space] <=> Tolcapone N-Acetyl Amino Glucuronide [periplasm]. Tolcapone N-Acetyl Amino Glucuronide diffusion extracellular to periplasm, no gene assigned.
- H+ [periplasm] + Tolcapone N-Acetyl Amino Glucuronide [periplasm] => H+ [cytosol] + Tolcapone N-Acetyl Amino Glucuronide [cytosol]. Glucuronate transport in via proton symport Tolcapone N-Acetyl Amino Glucuronide, periplasmatic, no gene assigned.
- Tolcapone N-Acetyl Amino Metabolite [cytosol] => Tolcapone N-Acetyl Amino Metabolite [periplasm]. beta-glucuronidase reaction product export Tolcapone N-Acetyl Amino Metabolite, periplasmatic, no gene assigned.
- Tolcapone N-Acetyl Amino Metabolite [extracellular space] <=> Tolcapone N-Acetyl Amino Metabolite [periplasm]. Tolcapone N-Acetyl Amino Metabolite diffusion extracellular to periplasm, no gene assigned.
- Tolcapone Amine Glucuronide [extracellular space] <=> Tolcapone Amine Glucuronide [periplasm]. Tolcapone Amine Glucuronide diffusion extracellular to periplasm, no gene assigned.
- H+ [periplasm] + Tolcapone Amine Glucuronide [periplasm] => H+ [cytosol] + Tolcapone Amine Glucuronide [cytosol]. Glucuronate transport in via proton symport Tolcapone Amine Glucuronide, periplasmatic, no gene assigned.
- Tolcapone Amine Derivative [cytosol] => Tolcapone Amine Derivative [periplasm]. beta-glucuronidase reaction product export Tolcapone Amine Derivative, periplasmatic, no gene assigned.
- Tolcapone Amine Derivative [extracellular space] <=> Tolcapone Amine Derivative [periplasm]. Tolcapone Amine Derivative diffusion extracellular to periplasm, no gene assigned.
- Tolcapone 3-Beta-D-Glucuronide [extracellular space] <=> Tolcapone 3-Beta-D-Glucuronide [periplasm]. Tolcapone 3-Beta-D-Glucuronide diffusion extracellular to periplasm, no gene assigned.
- H+ [periplasm] + Tolcapone 3-Beta-D-Glucuronide [periplasm] => H+ [cytosol] + Tolcapone 3-Beta-D-Glucuronide [cytosol]. Glucuronate transport in via proton symport Tolcapone 3-Beta-D-Glucuronide, periplasmatic, no gene assigned.
- Tolcapone [cytosol] => Tolcapone [periplasm]. beta-glucuronidase reaction product export Tolcapone?Ñ?è, periplasmatic, no gene assigned.
- Tolcapone [extracellular space] <=> Tolcapone [periplasm]. Tolcapone?Ñ?è diffusion extracellular to periplasm, no gene assigned.
- Tempol Hydroxylamine [cytosol] => Tempol Hydroxylamine [periplasm]. beta-glucuronidase reaction product export Tempol Hydroxylamine, periplasmatic, no gene assigned.
- Tempol Hydroxylamine [extracellular space] <=> Tempol Hydroxylamine [periplasm]. Tempol Hydroxylamine diffusion extracellular to periplasm, no gene assigned.
- Tempol 1-O-Glucuronide And 4-O-Glucoside [extracellular space] <=> Tempol 1-O-Glucuronide And 4-O-Glucoside [periplasm]. Tempol 1-O-Glucuronide And 4-O-Glucoside diffusion extracellular to periplasm, no gene assigned.
- H+ [periplasm] + Tempol 1-O-Glucuronide And 4-O-Glucoside [periplasm] => H+ [cytosol] + Tempol 1-O-Glucuronide And 4-O-Glucoside [cytosol]. Glucuronate transport in via proton symport Tempol 1-O-Glucuronide And 4-O-Glucoside, periplasmatic, no gene assigned.
- Tempol 4-O-Glucuronide [extracellular space] <=> Tempol 4-O-Glucuronide [periplasm]. Tempol 4-O-Glucuronide diffusion extracellular to periplasm, no gene assigned.
- H+ [periplasm] + Tempol 4-O-Glucuronide [periplasm] => H+ [cytosol] + Tempol 4-O-Glucuronide [cytosol]. Glucuronate transport in via proton symport Tempol 4-O-Glucuronide, periplasmatic, no gene assigned.
- Tempol 4-O-Glucoside [cytosol] => Tempol 4-O-Glucoside [periplasm]. beta-glucuronidase reaction product export Tempol 4-O-Glucoside, periplasmatic, no gene assigned.
- Tempol 4-O-Glucoside [extracellular space] <=> Tempol 4-O-Glucoside [periplasm]. Tempol 4-O-Glucoside diffusion extracellular to periplasm, no gene assigned.
- Trehalose [extracellular space] <=> Trehalose [periplasm]. Trehalose diffusion extracellular to periplasm, no gene assigned.
- Phosphoenolpyruvate [cytosol] + Trehalose [periplasm] => Pyruvate [cytosol] + alpha,alpha-Trehalose 6-phosphate [cytosol]. trehalose transport via PEP:Pyr PTS, periplasmatic (EC 2.7.1.69), no gene assigned.
- L-tryptophan [extracellular space] <=> L-tryptophan [periplasm]. L-tryptophan diffusion extracellular to periplasm, no gene assigned.
- H+ [periplasm] + L-tryptophan [periplasm] <=> H+ [cytosol] + L-tryptophan [cytosol]. L-tryptophan reversible transport via proton symport, periplasmatic, no gene assigned.
- thiomethyl-sulphoxide-acetaminophen-glucuronide [extracellular space] <=> thiomethyl-sulphoxide-acetaminophen-glucuronide [periplasm]. thiomethyl-sulphoxide-acetaminophen-glucuronide diffusion extracellular to periplasm, no gene assigned.
- H+ [periplasm] + thiomethyl-sulphoxide-acetaminophen-glucuronide [periplasm] => H+ [cytosol] + thiomethyl-sulphoxide-acetaminophen-glucuronide [cytosol]. Glucuronate transport in via proton symport thiomethyl-sulphoxide-acetaminophen-glucuronide, periplasmatic, no gene assigned.
- thiosulfate(2-) [extracellular space] <=> thiosulfate(2-) [periplasm]. thiosulfate(2-) diffusion extracellular to periplasm, no gene assigned.
- ATP [cytosol] + H2O [cytosol] + thiosulfate(2-) [periplasm] => ADP [cytosol] + H+ [cytosol] + phosphate [cytosol] + thiosulfate(2-) [cytosol]. thiosulfate transport via ABC system, periplasmatic (EC 3.6.3.25), no gene assigned.
- tetradecanoate (n-C14:0) [extracellular space] <=> tetradecanoate (n-C14:0) [periplasm]. tetradecanoate (n-C14:0) diffusion extracellular to periplasm, no gene assigned.
- H+ [periplasm] + tetradecanoate (n-C14:0) [periplasm] => H+ [cytosol] + tetradecanoate (n-C14:0) [cytosol]. Tetradecanoate transport via proton symport, periplasmatic, no gene assigned.
- L-tyrosine [extracellular space] <=> L-tyrosine [periplasm]. L-tyrosine diffusion extracellular to periplasm, no gene assigned.
- H+ [periplasm] + L-tyrosine [periplasm] <=> H+ [cytosol] + L-tyrosine [cytosol]. L-tyrosine reversible transport via proton symport, periplasmatic, no gene assigned.
- uracil [extracellular space] <=> uracil [periplasm]. uracil diffusion extracellular to periplasm, no gene assigned.
- H+ [periplasm] + uracil [periplasm] => H+ [cytosol] + uracil [cytosol]. uracil transport in via proton symport, periplasmatic, no gene assigned.
- Uridine [extracellular space] <=> Uridine [periplasm]. Uridine diffusion extracellular to periplasm, no gene assigned.
- H+ [periplasm] + Uridine [periplasm] <=> H+ [cytosol] + Uridine [cytosol]. Uridine Transport in via Proton Symport Reversible, periplasmatic, no gene assigned.
- Sodium [periplasm] + Uridine [periplasm] => Sodium [cytosol] + Uridine [cytosol]. Uridine Transport in via Sodium Symport, periplasmatic, no gene assigned.
- L-valine [extracellular space] <=> L-valine [periplasm]. L-valine diffusion extracellular to periplasm, no gene assigned.
- ATP [cytosol] + H2O [cytosol] + L-valine [periplasm] => ADP [cytosol] + H+ [cytosol] + phosphate [cytosol] + L-valine [cytosol]. L-valine transport via ABC system, periplasmatic, no gene assigned.
- H+ [periplasm] + L-valine [periplasm] <=> H+ [cytosol] + L-valine [cytosol]. L-valine reversible transport via proton symport, periplasmatic, no gene assigned.
- Sodium [periplasm] + L-valine [periplasm] => Sodium [cytosol] + L-valine [cytosol]. L-Valine Transport in via Sodium Symport, periplasmatic, no gene assigned.
- Xanthine [extracellular space] <=> Xanthine [periplasm]. Xanthine diffusion extracellular to periplasm, no gene assigned.
- H+ [periplasm] + Xanthine [periplasm] => H+ [cytosol] + Xanthine [cytosol]. xanthine transport in via proton symport, periplasmatic, no gene assigned.
- xanthosine [extracellular space] <=> xanthosine [periplasm]. xanthosine diffusion extracellular to periplasm, no gene assigned.
- H+ [periplasm] + xanthosine [periplasm] <=> H+ [cytosol] + xanthosine [cytosol]. Xanthosine transport via proton symport (periplasm), periplasmatic, no gene assigned.
- aldehydo-D-xylose [extracellular space] <=> aldehydo-D-xylose [periplasm]. aldehydo-D-xylose diffusion extracellular to periplasm, no gene assigned.
- ATP [cytosol] + H2O [cytosol] + aldehydo-D-xylose [periplasm] => ADP [cytosol] + H+ [cytosol] + phosphate [cytosol] + aldehydo-D-xylose [cytosol]. D-xylose transport via ABC system, periplasmatic, no gene assigned.
- aldehydo-D-xylose [periplasm] <=> aldehydo-D-xylose [cytosol]. D-Xylose Reversible Transport, periplasmatic, no gene assigned.
- Zinc [extracellular space] <=> Zinc [periplasm]. Zinc diffusion extracellular to periplasm, no gene assigned.
- ATP [cytosol] + H2O [cytosol] + Zinc [periplasm] => ADP [cytosol] + H+ [cytosol] + phosphate [cytosol] + Zinc [cytosol]. zinc transport via ABC system, periplasmatic (EC 3.6.3.5), no gene assigned.